Sulfur metabolism in an organism or community that the file does not name
Subsystem of 17514 (SBRG/Pseudomonas_putida_GEMs), a genome-scale metabolic model of an organism or community that the file does not name. It holds 9 reactions and 9 genes.
The model file names no subsystems; reactions are grouped by the subsystem or pathway that their identifiers have in BiGG, VMH, KEGG or MetaCyc, so a group may be only a fragment of its pathway.

1. adenosine 5 phosphosulfate reductase, EC 1.8.4.10
   Adenosine 5'-phosphosulfate + Reduced thioredoxin → AMP + 2 H+ + Sulfite + Oxidized thioredoxin  (cytosol)
   Genes: (PP_2328 and PP_0510) or (PP_2328 and PP_5069) or (PP_2328 and PP_5215)

2. adenosine 5 phosphosulfate reductase
   Adenosine 5'-phosphosulfate + Glutaredoxin (reduced) → AMP + Glutaredoxin (oxidized) + 2 H+ + Sulfite  (cytosol)
   Genes: PP_2328 and PP_5054

3. FMNH2 dependent monooxygenase pentanesulfonate
   Reduced FMN + O2 + Pentanesulfonate → FMN + H2O + H+ + Pentanal + Sulfite  (cytosol)
   Genes: PP_0238

4. FMNH2 dependent dimethylsulfone monooxygenase
   Dimethyl sulfone + 2 Reduced FMN + 2 O2 → Formaldehyde + 2 FMN + 2 H2O + H+ + Methanesulfonate  (cytosol)
   Genes: PP_2765

5. Metanesulfonate reductase NADPH2, EC 1.8.2.2
   Methanethiol + 3 H2O + 3 NADP+ ⇌ 4 H+ + Methanesulfonate + 3 NADPH  (cytosol)

6. FMNH2 dependent monooxygenase
   Reduced FMN + O2 + Taurine → Aminoacetaldehyde + FMN + H2O + H+ + Sulfite  (cytosol)
   Genes: PP_0238

7. Aminoacetaldehyde oxidation
   Aminoacetaldehyde + H2O + NAD+ → Glycine + 2 H+ + NADH  (cytosol)

8. Mycothiol synthase
   Acetyl-CoA + Cys-1D-myo-inositol 2-deoxy-D-glucopyranoside → CoA + Mycothiol (reduced)  (cytosol)
   Genes: 31800_01393

9. Sulfite reductase (ferredoxin), EC 1.8.7.1
   6 Reduced ferredoxin + Sulfite → 6 Oxidized ferredoxin + 3 H2O + Hydrogen sulfide + 6 H+  (chloroplast)
   Genes: 12633_04951